Cardiolipin Biosynthesis CL(13:0/a-13:0/16:0/i-17:0) (SMP0196075)

Organism: Homo sapiens
Category: Metabolite Pathway / Metabolic

Reactions among these elements
1. Dihydroxyacetone phosphate + NADH => Glycerol 3-phosphate + NAD; catalyst: Glycerol-3-phosphate dehydrogenase [NAD(+)], cytoplasmic (GPD1)

Proteins
Glycerol-3-phosphate dehydrogenase [NAD(+)], cytoplasmic (GPD1, P21695); 1-Acyl-sn-glycerol-3-phosphate acyltransferase epsilon (AGPAT5, Q9NUQ2); Phosphatidate cytidylyltransferase 2 (CDS2, O95674); CDP-diacylglycerol--glycerol-3-phosphate 3-phosphatidyltransferase, mitochondrial (PGS1, Q32NB8); Phosphatidylglycerophosphatase and protein-tyrosine phosphatase 1 (PTPMT1, Q8WUK0); Cardiolipin synthase (CRLS1, Q9UJA2); Glycerol-3-phosphate acyltransferase

Genes in the diagram
GPAM

Metabolites
Anteisotridecanoyl-CoA; Coenzyme A; Cytidine monophosphate; Cytidine triphosphate; Dihydroxyacetone phosphate; Glycerol 3-phosphate; Hydrogen Ion; NAD; NADH; PG(16:0/16:0); Phosphate; Pyrophosphate; Tridecanoyl-CoA; Water

Summary
Cardiolipin (CL) is an important component of the inner mitochondrial membrane where it constitutes about 20% of the total lipid composition. It is essential for the optimal function of numerous enzymes that are involved in mitochondrial energy metabolism (Wikipedia). Cardiolipin biosynthesis occurs mainly in the mitochondria, but there also exists an alternative synthesis route for CDP-diacylglycerol that takes place in the endoplasmic reticulum. This second route may supplement this pathway. All membrane-localized enzymes are coloured dark green in the image. First, dihydroxyacetone phosphate (or glycerone phosphate) from glycolysis is used by the cytosolic enzyme glycerol-3-phosphate dehydrogenase [NAD(+)] to synthesize sn-glycerol 3-phosphate. Second, the mitochondrial outer membrane enzyme glycerol-3-phosphate acyltransferase esterifies an acyl-group to the sn-1 position of sn-glycerol 3-phosphate to form 1-acyl-sn-glycerol 3-phosphate (lysophosphatidic acid or LPA). Third, the enzyme 1-acyl-sn-glycerol-3-phosphate acyltransferase converts LPA into phosphatidic acid (PA or 1,2-diacyl-sn-glycerol 3-phosphate) by esterifying an acyl-group to the sn-2 position of the glycerol backbone. PA is then transferred to the inner mitochondrial membrane to continue cardiolipin synthesis. Fourth, magnesium-dependent phosphatidate cytidylyltransferase catalyzes the conversion of PA into CDP-diacylglycerol. Fifth, CDP-diacylglycerol--glycerol-3-phosphate 3-phosphatidyltransferase synthesizes phosphatidylglycerophosphate (PGP). Sixth, phosphatidylglycerophosphatase and protein-tyrosine phosphatase dephosphorylates PGP to form phosphatidylglycerol (PG). Last, cardiolipin synthase catalyzes the synthesis of cardiolipin by transferring a phosphatidyl group from a second CDP-diacylglycerol to PG. It requires a divalent metal cation cofactor.

References
PMID 16678169, PMID 21173190, PMID 22409430, PMID 16460752, PMID 24549054, PMID 7772607, PMID 14702039, PMID 17974005